Pentose phosphate pathway in Xylanibacter ruminicola
Subsystem of 839.0 (lanl/friendlyNets), a genome-scale metabolic model of Xylanibacter ruminicola. It holds 10 reactions and 9 genes.
The model file names no subsystems; reactions are grouped by the subsystem or pathway that their identifiers have in BiGG, VMH, KEGG or MetaCyc, so a group may be only a fragment of its pathway.

- D-Ribose + ATP => ADP + H+ + ribose-5-phosphate in the cytosol. ATP:D-ribose 5-phosphotransferase (EC 2.7.1.15), encoded by QVJ79671.1.
- ribose-5-phosphate <=> D-Ribulose5-phosphate in the cytosol. D-ribose-5-phosphate aldose-ketose-isomerase (EC 5.3.1.6), encoded by QVJ81629.1.
- D-Ribulose5-phosphate <=> D-Xylulose5-phosphate in the cytosol. D-Ribulose-5-phosphate 3-epimerase (EC 5.1.3.1), encoded by QVJ82210.1.
- Sedoheptulose7-phosphate + Glyceraldehyde3-phosphate <=> ribose-5-phosphate + D-Xylulose5-phosphate in the cytosol. Sedoheptulose-7-phosphate:D-glyceraldehyde-3-phosphate glycolaldehyde transferase (EC 2.2.1.1), encoded by QVJ81628.1.
- ATP + ribose-5-phosphate <=> AMP + H+ + PRPP in the cytosol. ATP:D-ribose-5-phosphate diphosphotransferase (EC 2.7.6.1), encoded by QVJ81388.1.
- ATP + 2-keto-3-deoxygluconate => ADP + H+ + 2-Keto-3-deoxy-6-phosphogluconate in the cytosol. ATP:2-dehydro-3-deoxy-D-gluconate 6-phosphotransferase (EC 2.7.1.178, 2.7.1.45), encoded by QVJ81170.1 or QVJ79985.1.
- 2-Keto-3-deoxy-6-phosphogluconate <=> Pyruvate + Glyceraldehyde3-phosphate in the cytosol. 2-dehydro-3-deoxy-D-gluconate-6-phosphate D-glyceraldehyde-3-phosphate-lyase (EC 4.1.2.-, 4.1.2.14), encoded by QVJ81169.1.
- deoxyribose-5-phosphate <=> Acetaldehyde + Glyceraldehyde3-phosphate in the cytosol. 2-deoxy-D-ribose-5-phosphate acetaldehyde-lyase (D-glyceraldehyde-3-phosphate-forming) (EC 4.1.2.4), encoded by QVJ79783.1.
- deoxyribose-1-phosphate => deoxyribose-5-phosphate in the cytosol. 2-Deoxy-D-ribose 1-phosphate 1,5-phosphomutase (EC 5.4.2.7), no gene assigned.
- ADP + H+ + deoxyribose-5-phosphate <=> Thyminose + ATP in the cytosol. Deoxyribokinase (EC 2.7.1.15), encoded by QVJ79671.1.